phosphate acquisition in Stanieria cyanosphaera
Subsystem of Stanieria-Cyanosphaera (paromita98/RECONSTRUCTION-OF-GENOME-SCALE-METABOLIC-MODEL), a genome-scale metabolic model of Stanieria cyanosphaera. It holds 5 reactions and 2 genes.

- H2O + NADP → Phosphate + NAD in the cytosol. NADP+ 2'-phosphohydrolase (EC 3.1.3.2), encoded by NC_019748_1_1778210_1780012 or NC_019748_1_3813854_3812973.
- H2O + FMN → Phosphate + Riboflavin in the cytosol. Riboflavin-5-phosphate phosphohydrolase (acid optimum) (EC 3.1.3.2), encoded by NC_019748_1_1778210_1780012 or NC_019748_1_3813854_3812973.
- H2O + Glycerone-phosphate → Phosphate + Glycerone in the cytosol. Glycerone phosphate phosphohydrolase (alkaline optimum) (EC 3.1.3.2), encoded by NC_019748_1_1778210_1780012 or NC_019748_1_3813854_3812973.
- H2O + Thiamine phosphate → Phosphate + Thiamin in the cytosol. thiamin monophosphate phosphohydrolase (EC 3.1.3.2), encoded by NC_019748_1_1778210_1780012 or NC_019748_1_3813854_3812973.
- H2O + 4-Nitrophenyl phosphate → Phosphate + PNP in the cytosol. 4-Nitrophenyl phosphate phosphohydrolase (EC 3.1.3.2), encoded by NC_019748_1_1778210_1780012 or NC_019748_1_3813854_3812973.

Genes: NC_019748_1_1778210_1780012, NC_019748_1_3813854_3812973